Cardiolipin Biosynthesis CL(i-12:0/i-16:0/i-24:0/i-15:0) (SMP0052669, PW053577)

Organism: Homo sapiens
Category: Disease

Description
Cardiolipin (CL) is an important component of the inner mitochondrial membrane where it constitutes about 20% of the total lipid composition. It is essential for the optimal function of numerous enzymes that are involved in mitochondrial energy metabolism. (Wikipedia) Cardiolipin biosynthesis occurs mainly in the mitochondria, but there also exists an alternative synthesis route for CDP-diacylglycerol that takes place in the endoplasmic reticulum. This second route may supplement this pathway. All membrane-localized enzymes are coloured dark green in the image. First, dihydroxyacetone phosphate (or glycerone phosphate) from glycolysis is used by the cytosolic enzyme glycerol-3-phosphate dehydrogenase [NAD(+)] to synthesize sn-glycerol 3-phosphate. Second, the mitochondrial outer membrane enzyme glycerol-3-phosphate acyltransferase esterifies an acyl-group to the sn-1 position of sn-glycerol 3-phosphate to form 1-acyl-sn-glycerol 3-phosphate (lysophosphatidic acid or LPA). Third, the enzyme 1-acyl-sn-glycerol-3-phosphate acyltransferase converts LPA into phosphatidic acid (PA or 1,2-diacyl-sn-glycerol 3-phosphate) by esterifying an acyl-group to the sn-2 position of the glycerol backbone. PA is then transferred to the inner mitochondrial membrane to continue cardiolipin synthesis. Fourth, magnesium-dependent phosphatidate cytidylyltransferase catalyzes the conversion of PA into CDP-diacylglycerol. Fifth, CDP-diacylglycerol--glycerol-3-phosphate 3-phosphatidyltransferase synthesizes phosphatidylglycerophosphate (PGP). Sixth, phosphatidylglycerophosphatase and protein-tyrosine phosphatase dephosphorylates PGP to form phosphatidylglycerol (PG). Last, cardiolipin synthase catalyzes the synthesis of cardiolipin by transferring a phosphatidyl group from a second CDP-diacylglycerol to PG. It requires a divalent metal cation cofactor. Newly synthesized cardiolipins undergo remodeling, a process carried out by the enzyme tafazzin. A mutated tafazzin gene disrupts this post-synthetic remodeling and causes Barth syndrome (BTHS), an X-linked human disease (PMID: 16973164). BTHS patients seem to lack acyl specificity and consequently, many potential cardiolipin species can exist (PMID: 16226238).

Reactions and transport
1. NADH + Dihydroxyacetone phosphate + Hydrogen Ion => NAD + Glycerol 3-phosphate; enzyme: Glycerol-3-phosphate dehydrogenase [NAD(+)], cytoplasmic (GPD1)
2. Isododecanoyl-CoA + Glycerol 3-phosphate => Coenzyme A + LPA(i-12:0/0:0); enzyme: Glycerol-3-phosphate acyltransferase 1, mitochondrial (GPAM)
3. LPA(i-12:0/0:0) + Isohexadecanoyl-CoA => Coenzyme A + PA(i-12:0/i-16:0); enzyme: 1-acyl-sn-glycerol-3-phosphate acyltransferase epsilon (AGPAT5)
4. Cytidine triphosphate + PA(i-12:0/i-16:0) => CDP-DG(i-12:0/i-16:0) + Pyrophosphate; enzyme: Phosphatidate cytidylyltransferase 2 (CDS2); EC 2.7.7.41
5. CDP-DG(i-12:0/i-16:0) + Glycerol 3-phosphate => Cytidine monophosphate + PGP(i-12:0/i-16:0); enzyme: CDP-diacylglycerol--glycerol-3-phosphate 3-phosphatidyltransferase, mitochondrial (PGS1); EC 2.7.8.5
6. Water + PGP(i-12:0/i-16:0) => PG(i-12:0/i-16:0) + Phosphate; enzyme: Phosphatidylglycerophosphatase and protein-tyrosine phosphatase 1 (PTPMT1)
7. PG(i-12:0/i-16:0) + CDP-DG(i-24:0/i-15:0) => Cytidine monophosphate + CL(i-12:0/i-16:0/i-24:0/i-15:0); enzyme: Cardiolipin synthase (CRLS1)

Linked pathways
Glycolysis via Dihydroxyacetone phosphate

Proteins
Phosphatidate cytidylyltransferase 2 (CDS2, O95674); Cardiolipin synthase (CRLS1, Q9UJA2); CDP-diacylglycerol--glycerol-3-phosphate 3-phosphatidyltransferase, mitochondrial (PGS1, Q32NB8); Glycerol-3-phosphate acyltransferase 1, mitochondrial (GPAM, Q9HCL2); Glycerol-3-phosphate dehydrogenase [NAD(+)], cytoplasmic (GPD1, P21695); Phosphatidylglycerophosphatase and protein-tyrosine phosphatase 1 (PTPMT1, Q8WUK0); 1-acyl-sn-glycerol-3-phosphate acyltransferase epsilon (AGPAT5, Q9NUQ2)

Metabolites
CDP-DG(i-12:0/i-16:0); CDP-DG(i-24:0/i-15:0); CL(i-12:0/i-16:0/i-24:0/i-15:0); Coenzyme A; Cytidine monophosphate; Cytidine triphosphate; Dihydroxyacetone phosphate; Glycerol 3-phosphate; Hydrogen Ion; Isododecanoyl-CoA; Isohexadecanoyl-CoA; LPA(i-12:0/0:0); NAD; NADH; PA(i-12:0/i-16:0); PG(i-12:0/i-16:0); PGP(i-12:0/i-16:0); Phosphate; Pyrophosphate; Water

References
PMID 16678169, PMID 21173190, PMID 22409430, PMID 18238778, PMID 16460752, PMID 24549054, PMID 7772607, PMID 14702039, PMID 17974005